# Cardiolipin Biosynthesis CL(11:0/13:0/18:0/22:0) (SMP0608026)

Organism: Rattus norvegicus
Category: Metabolite Pathway / Metabolic
Propagated by homology from SMP0183599

## Summary
Cardiolipin (CL) is an important component of the inner mitochondrial membrane where it constitutes about 20% of the total lipid composition. It is essential for the optimal function of numerous enzymes that are involved in mitochondrial energy metabolism (Wikipedia). Cardiolipin biosynthesis occurs mainly in the mitochondria, but there also exists an alternative synthesis route for CDP-diacylglycerol that takes place in the endoplasmic reticulum. This second route may supplement this pathway. All membrane-localized enzymes are coloured dark green in the image. First, dihydroxyacetone phosphate (or glycerone phosphate) from glycolysis is used by the cytosolic enzyme glycerol-3-phosphate dehydrogenase [NAD(+)] to synthesize sn-glycerol 3-phosphate. Second, the mitochondrial outer membrane enzyme glycerol-3-phosphate acyltransferase esterifies an acyl-group to the sn-1 position of sn-glycerol 3-phosphate to form 1-acyl-sn-glycerol 3-phosphate (lysophosphatidic acid or LPA). Third, the enzyme 1-acyl-sn-glycerol-3-phosphate acyltransferase converts LPA into phosphatidic acid (PA or 1,2-diacyl-sn-glycerol 3-phosphate) by esterifying an acyl-group to the sn-2 position of the glycerol backbone. PA is then transferred to the inner mitochondrial membrane to continue cardiolipin synthesis. Fourth, magnesium-dependent phosphatidate cytidylyltransferase catalyzes the conversion of PA into CDP-diacylglycerol. Fifth, CDP-diacylglycerol--glycerol-3-phosphate 3-phosphatidyltransferase synthesizes phosphatidylglycerophosphate (PGP). Sixth, phosphatidylglycerophosphatase and protein-tyrosine phosphatase dephosphorylates PGP to form phosphatidylglycerol (PG). Last, cardiolipin synthase catalyzes the synthesis of cardiolipin by transferring a phosphatidyl group from a second CDP-diacylglycerol to PG. It requires a divalent metal cation cofactor.

## References
PMID 15057822, PMID 22673903, PMID 15489334, PMID 15632090